KBase model GCF_000020365.1: Folate biosynthesis
Organism: Desulforapulum autotrophicum HRM2
13 reactions and 8 genes.
The model file names no subsystems; reactions are grouped by the subsystem or pathway that their identifiers have in BiGG, VMH, KEGG or MetaCyc, so a group may be only a fragment of its pathway.

1. chorismate:L-glutamine aminotransferase, EC 2.6.1.85
   L-Glutamine + Chorismate <=> L-Glutamate + ADC  (cytosol)
   Genes: HRM2_RS03970 or HRM2_RS08815
   KEGG R01716

2. 7,8-dihydropteroate:L-glutamate ligase (ADP-forming), EC 6.3.2.12, 6.3.2.17
   ATP + L-Glutamate + Dihydropteroate => ADP + Phosphate + H+ + Dihydrofolate  (cytosol)
   Genes: HRM2_RS08470
   KEGG R02237

3. Tetrahydrofolate:L-glutamate gamma-ligase (ADP-forming), EC 6.3.2.17
   ATP + L-Glutamate + Tetrahydrofolate => ADP + Phosphate + H+ + THF-L-glutamate  (cytosol)
   Genes: HRM2_RS08470
   KEGG R00942

4. 4-amino-4-deoxychorismate pyruvate-lyase, EC 4.1.3.38
   ADC => Pyruvate + H+ + ABEE  (cytosol)
   KEGG R05553

5. 2-amino-4-hydroxy-6-hydroxymethyl-7,8-dihydropteridine-diphosphate:4-aminobenzoate 2-amino-4-hydroxydihydropteridine-6-methenyltransferase, EC 2.5.1.15
   ABEE + 2-Amino-4-hydroxy-6-hydroxymethyl-7-8-dihydropteridinediphosphate => PPi + H+ + Dihydropteroate  (cytosol)
   Genes: HRM2_RS02500
   KEGG R03067

6. 2-amino-4-hydroxy-6-hydroxymethyl-7,8-dihydropteridine:4-aminobenzoate 2-amino-4-hydroxydihydropteridine-6-methenyltransferase, EC 2.5.1.15
   ABEE + 6-hydroxymethyl dihydropterin <=> H2O + Dihydropteroate  (cytosol)
   Genes: HRM2_RS02500
   KEGG R03066

7. GTP 8,9-hydrolase, EC 3.5.4.16
   H2O + GTP => Formamidopyrimidine nucleoside triphosphate  (cytosol)
   Genes: HRM2_RS14975
   KEGG R00428

8. formamidopyrimidine nucleoside triphosphate amidohydrolase, EC 3.5.4.16
   H2O + Formamidopyrimidine nucleoside triphosphate <=> Formate + H+ + 2,5-Diaminopyrimidine nucleoside triphosphate  (cytosol)
   Genes: HRM2_RS14975
   KEGG R05046

9. 2,5-Diaminopyrimidine nucleoside triphosphate mutase, EC 3.5.4.16
   2,5-Diaminopyrimidine nucleoside triphosphate <=> 2,5-Diamino-6-(5'-triphosphoryl-3',4'-trihydroxy-2'-oxopentyl)- amino-4-oxopyrimidine  (cytosol)
   Genes: HRM2_RS14975
   KEGG R05048

10. 2-Amino-4-hydroxy-6-(erythro-1,2,3-trihydroxypropyl) dihydropteridine triphosphate hydrolase, EC 3.5.4.16
   2,5-Diamino-6-(5'-triphosphoryl-3',4'-trihydroxy-2'-oxopentyl)- amino-4-oxopyrimidine => H2O + 7,8-Dihydroneopterin 3'-triphosphate  (cytosol)
   Genes: HRM2_RS14975
   KEGG R04639

11. 2-Amino-4-hydroxy-6-(erythro-1,2,3-trihydroxypropyl) dihydropteridine triphosphate phosphohydrolase (alkaline optimum), EC 3.1.3.1
   3 H2O + 7,8-Dihydroneopterin 3'-triphosphate => 3 Phosphate + 3 H+ + Dihydroneopterin  (cytosol)
   Genes: HRM2_RS00905 and HRM2_RS10495
   KEGG R04620

12. 2-amino-4-hydroxy-6-(D-erythro-1,2,3-trihydroxypropyl)-7,8-dihydropteridine glycolaldehyde-lyase, EC 4.1.2.25
   Dihydroneopterin => Glycolaldehyde + 6-hydroxymethyl dihydropterin  (cytosol)
   KEGG R03504

13. ATP:2-amino-4-hydroxy-6-hydroxymethyl-7,8-dihydropteridine 6'-pyrophosphotransferase, EC 2.7.6.3
   ATP + 6-hydroxymethyl dihydropterin <=> AMP + H+ + 2-Amino-4-hydroxy-6-hydroxymethyl-7-8-dihydropteridinediphosphate  (cytosol)
   Genes: HRM2_RS13620
   KEGG R03503

Genes: HRM2_RS02500, HRM2_RS14975, HRM2_RS13620, HRM2_RS00905, HRM2_RS10495, HRM2_RS03970, HRM2_RS08815, HRM2_RS08470